Phosphatidylcholine Biosynthesis PC(22:2(13Z,16Z)/18:1(9Z)) (SMP0131196, PW132864)

Organism: Mus musculus
Category: Metabolite Pathway / Metabolic
Propagated by homology from PW015731

Description:
Phosphatidylcholines (PC) are a class of phospholipids that incorporate a phosphocholine headgroup into a diacylglycerol backbone. They are the most abundant phospholipid in eukaryotic cell membranes and has both structural and signalling roles. In eukaryotes, there exist two phosphatidylcholine biosynthesis pathways: the Kennedy pathway and the methylation pathway. The Kennedy pathway begins with the direct phosphorylation of free choline into phosphocholine followed by conversion into CDP-choline and subsequently phosphatidylcholine. It is the major synthesis route in animals. The methylation pathway involves the 3 successive methylations of phosphatidylethanolamine to form phosphatidylcholine. The first reaction of the Kennedy pathway involves the cytosol-localized enzyme choline/ethanolamine kinase catalyzing the conversion of choline into phosphocholine. Second, choline-phosphate cytidylyltransferase, localized to the endoplasmic reticulum membrane, catalyzes the conversion of phosphocholine to CDP-choline. Last, choline/ethanolaminephosphotransferase catalyzes phosphatidylcholine biosynthesis from CDP-choline. It requires either magnesium or manganese ions as cofactors. A parallel Kennedy pathway forms phosphatidylethanolamine from ethanolamine - the only difference being a different enzyme, ethanolamine-phosphate cytidylyltransferase, catalyzing the second step. Phosphatidylethanolamine is also synthesized from phosphatidylserine in the mitochondrial membrane by phosphatidylserine decarboxylase. Phosphatidylethanolamine funnels into the methylation pathway in which phosphatidylethanolamine N-methyltransferase (PEMT) then catalyzes three sequential N-methylation steps to convert phosphatidylethanolamine to phosphatidylcholine. PEMT uses S-adenosyl-L-methionine as a methyl donor.

Reactions among these elements:
1. Ethanolamine + Adenosine triphosphate => O-Phosphoethanolamine + Adenosine diphosphate + Hydrogen Ion; enzyme: Choline/ethanolamine kinase (Chka)
2. Cytidine triphosphate + O-Phosphoethanolamine => Pyrophosphate + CDP-ethanolamine; enzyme: Ethanolamine-phosphate cytidylyltransferase (Pcyt2)
3. CDP-ethanolamine + DG(22:2(13Z,16Z)/18:1(9Z)/0:0) => Cytidine monophosphate + PE(22:2(13Z,16Z)/18:1(9Z)); enzyme: Choline/ethanolaminephosphotransferase
4. S-Adenosylmethionine + PE(22:2(13Z,16Z)/18:1(9Z)) => S-Adenosylhomocysteine + PE-NMe(22:2(13Z,16Z)/18:1(9Z)); enzyme: Phosphatidylethanolamine N-methyltransferase
5. PE-NMe(22:2(13Z,16Z)/18:1(9Z)) + S-Adenosylmethionine => PE-NMe2(22:2(13Z,16Z)/18:1(9Z)) + S-Adenosylhomocysteine; enzyme: Phosphatidylethanolamine N-methyltransferase
6. S-Adenosylmethionine + PE-NMe2(22:2(13Z,16Z)/18:1(9Z)) => S-Adenosylhomocysteine + PC(22:2(13Z,16Z)/18:1(9Z)); enzyme: Phosphatidylethanolamine N-methyltransferase
7. Choline + Adenosine triphosphate => Phosphorylcholine + Adenosine diphosphate; enzyme: Choline/ethanolamine kinase (Chka)
8. Phosphorylcholine + Cytidine triphosphate + Hydrogen Ion => CDP-Choline + Pyrophosphate; enzyme: Choline-phosphate cytidylyltransferase (Pcyt1a)
9. CDP-Choline + DG(22:2(13Z,16Z)/18:1(9Z)/0:0) => Cytidine monophosphate + Hydrogen Ion + PC(22:2(13Z,16Z)/18:1(9Z)); enzyme: Choline/ethanolaminephosphotransferase
10. PS(22:2(13Z,16Z)/18:1(9Z)) => PE(22:2(13Z,16Z)/18:1(9Z)) + Carbon dioxide; enzyme: Phosphatidylserine decarboxylase

Proteins:
Ethanolamine-phosphate cytidylyltransferase (Pcyt2, Q922E4); Phosphatidylethanolamine N-methyltransferase (Pemt, Q61907); Phosphatidylethanolamine N-methyltransferase (Pemt, Q8R0I1); Choline-phosphate cytidylyltransferase; Choline/ethanolamine kinase; Choline/EthanolaminePhosphoTransferase

Genes in the diagram:
Chka, Cept1

Metabolites:
Adenosine diphosphate; Adenosine triphosphate; Carbon dioxide; CDP-Choline; CDP-ethanolamine; Choline; Cytidine monophosphate; Cytidine triphosphate; DG(22:2(13Z,16Z)/18:1(9Z)/0:0); Ethanolamine; Hydrogen Ion; O-Phosphoethanolamine; PC(22:2(13Z,16Z)/18:1(9Z)); PE(22:2(13Z,16Z)/18:1(9Z)); PE-NMe(22:2(13Z,16Z)/18:1(9Z)); PE-NMe2(22:2(13Z,16Z)/18:1(9Z)); Phosphorylcholine; PS(22:2(13Z,16Z)/18:1(9Z)); Pyrophosphate; S-Adenosylhomocysteine; S-Adenosylmethionine

References:
PMID 8307580, PMID 7918629, PMID 9148929, PMID 15489334, PMID 21183079, PMID 9714798, PMID 10706593, PMID 19468303